EMBL GEMs Flaviflexus massiliensis SIT4: PHAs Metabolism
Organism: Flaviflexus massiliensis SIT4
6 reactions and 1 gene.
The model file names no subsystems; reactions are grouped by the subsystem or pathway that their identifiers have in BiGG, VMH, KEGG or MetaCyc, so a group may be only a fragment of its pathway.

1. 3 Hydroxyacyl ACPCoA Transacylase
   (R)-3-Hydroxydecanoyl-[acyl-carrier protein] + Coenzyme A <=> Acyl carrier protein + (R)-Hydroxydecanoyl-CoA  (cytosol)

2. 3 Hydroxyacyl ACPCoA Transacylase
   (R)-3-Hydroxydodecanoyl-[acyl-carrier protein] + Coenzyme A <=> Acyl carrier protein + (R)-3-Hydroxydodecanoyl-CoA  (cytosol)

3. 3 Hydroxyacyl ACPCoA Transacylase
   (R)-3-Hydroxytetradecanoyl-[acyl-carrier protein] + Coenzyme A <=> Acyl carrier protein + (R)-3-hydroxytetradecanoyl-coa  (cytosol)

4. 3R  3 Hydroxyacyl CoANADP oxidoreductase, EC 1.1.1.36
   3-Oxotetradecanoyl-CoA + H+ + Nicotinamide adenine dinucleotide phosphate - reduced <=> Nicotinamide adenine dinucleotide phosphate + (R)-3-hydroxytetradecanoyl-coa  (cytosol)
   Genes: WP_054952953.1

5. R  Hydroxyacyl CoANADP oxidoreductase
   3-Oxododecanoyl-CoA + H+ + Nicotinamide adenine dinucleotide phosphate - reduced <=> Nicotinamide adenine dinucleotide phosphate + (R)-3-Hydroxydodecanoyl-CoA  (cytosol)
   Genes: WP_054952953.1

6. 3R  3 Hydroxyacyl CoANADP oxidoreductase, EC 1.1.1.36
   3-Oxodecanoyl-CoA + H+ + Nicotinamide adenine dinucleotide phosphate - reduced <=> Nicotinamide adenine dinucleotide phosphate + (R)-Hydroxydecanoyl-CoA  (cytosol)
   Genes: WP_054952953.1